Peptide metabolism in Shigella sonnei str Moseley
Subsystem of AGORA2 Shigella sonnei str Moseley, a genome-scale metabolic model of Shigella sonnei str Moseley, version 2.01. It holds 18 reactions and 6 genes.

1. Hydrolysis of L-alanyl-L-aspartate, EC 3.4.11.23
   L-alanyl-L-aspartate + H2O <-> L-alanine + L-aspartate  (cytosol)
   Genes: BE03_RS21980 or BE03_RS23375 or BE03_RS18280 or BE03_RS21520 or BE03_RS18835 or BE03_RS09790 or BE03_RS18835

2. Hydrolysis of L-alanyl-L-glutamine, EC 3.4.11.23
   L-alanyl-L-glutamine + H2O <-> L-alanine + L-glutamine  (cytosol)
   Genes: BE03_RS21980 or BE03_RS23375 or BE03_RS18280 or BE03_RS21520 or BE03_RS18835 or BE03_RS09790 or BE03_RS18835

3. Hydrolysis of L-alanyl-L-glutamate, EC 3.4.11.23
   L-alanyl-L-glutamate + H2O <-> L-alanine + L-glutamate  (cytosol)
   Genes: BE03_RS21980 or BE03_RS23375 or BE03_RS18280 or BE03_RS21520 or BE03_RS18835 or BE03_RS09790 or BE03_RS18835

4. Hydrolysis of L-alanylglycine, EC 3.4.11.23
   L-alanylglycine + H2O <-> L-alanine + Glycine  (cytosol)
   Genes: BE03_RS21980 or BE03_RS23375 or BE03_RS18280 or BE03_RS21520 or BE03_RS18835 or BE03_RS09790 or BE03_RS18835

5. Hydrolysis of L-alanyl-L-histidine, EC 3.4.11.23
   L-alanyl-L-histidine + H2O <-> L-alanine + L-histidine  (cytosol)
   Genes: BE03_RS21980 or BE03_RS23375 or BE03_RS18280 or BE03_RS21520 or BE03_RS18835 or BE03_RS09790 or BE03_RS18835

6. Hydrolysis of L-alanyl-L-leucine, EC 3.4.11.23
   L-alanyl-L-leucine + H2O <-> L-alanine + L-leucine  (cytosol)
   Genes: BE03_RS21980 or BE03_RS23375 or BE03_RS18280 or BE03_RS21520 or BE03_RS18835 or BE03_RS09790 or BE03_RS18835

7. Hydrolysis of L-alanyl-L-threonine, EC 3.4.11.23
   L-alanyl-L-threonine + H2O <-> L-alanine + L-threonine  (cytosol)
   Genes: BE03_RS21980 or BE03_RS23375 or BE03_RS18280 or BE03_RS21520 or BE03_RS18835 or BE03_RS09790 or BE03_RS18835

8. Hydrolysis of L-methionyl-L-alanine, EC 3.4.11.23
   H2O + L-methionyl-L-alanine <-> L-alanine + L-methionine  (cytosol)
   Genes: BE03_RS21980 or BE03_RS23375 or BE03_RS18280 or BE03_RS21520 or BE03_RS18835 or BE03_RS09790 or BE03_RS18835

9. Hydrolysis of Glycyl-L-methionine, EC 3.4.11.23
   Glycyl-L-methionine + H2O <-> Glycine + L-methionine  (cytosol)
   Genes: BE03_RS21980 or BE03_RS23375 or BE03_RS18280 or BE03_RS21520 or BE03_RS18835 or BE03_RS09790 or BE03_RS18835

10. Hydrolysis of Glycyl-L-asparagine, EC 3.4.11.23
   Glycyl-L-asparagine + H2O <-> L-asparagine + Glycine  (cytosol)
   Genes: BE03_RS21980 or BE03_RS23375 or BE03_RS18280 or BE03_RS21520 or BE03_RS18835 or BE03_RS09790 or BE03_RS18835

11. Hydrolysis of Glycyl-L-aspartate, EC 3.4.11.23
   Glycyl-L-aspartate + H2O <-> L-aspartate + Glycine  (cytosol)
   Genes: BE03_RS21980 or BE03_RS23375 or BE03_RS18280 or BE03_RS21520 or BE03_RS18835 or BE03_RS09790 or BE03_RS18835

12. Hydrolysis of Glycyl-L-glutamine, EC 3.4.11.23
   Glycyl-L-glutamine + H2O <-> L-glutamine + Glycine  (cytosol)
   Genes: BE03_RS21980 or BE03_RS23375 or BE03_RS18280 or BE03_RS21520 or BE03_RS18835 or BE03_RS09790 or BE03_RS18835

13. Hydrolysis of Glycyl-L-glutamate, EC 3.4.11.23
   Glycyl-L-glutamate + H2O <-> L-glutamate + Glycine  (cytosol)
   Genes: BE03_RS21980 or BE03_RS23375 or BE03_RS18280 or BE03_RS21520 or BE03_RS18835 or BE03_RS09790 or BE03_RS18835

14. Hydrolysis of Glycylleucine, EC 3.4.11.2
   Glycylleucine + H2O <-> Glycine + L-leucine  (cytosol)
   Genes: BE03_RS21980 or BE03_RS23375 or BE03_RS18280 or BE03_RS21520 or BE03_RS18835 or BE03_RS09790 or BE03_RS18835

15. Hydrolysis of Glycylphenylalanine, EC 3.4.11.2
   Glycylphenylalanine + H2O <-> Glycine + L-phenylalanine  (cytosol)
   Genes: BE03_RS21980 or BE03_RS23375 or BE03_RS18280 or BE03_RS21520 or BE03_RS18835 or BE03_RS09790 or BE03_RS18835

16. Hydrolysis of Prolylglycine, EC 3.4.13.18
   Glycylproline + H2O <-> Glycine + L-proline  (cytosol)
   Genes: BE03_RS21980 or BE03_RS23375 or BE03_RS18280 or BE03_RS21520 or BE03_RS18835 or BE03_RS09790 or BE03_RS18835

17. Hydrolysis of Glycyl-L-tyrosine, EC 3.4.11.23
   Glycyl-L-tyrosine + H2O <-> Glycine + L-tyrosine  (cytosol)
   Genes: BE03_RS21980 or BE03_RS23375 or BE03_RS18280 or BE03_RS21520 or BE03_RS18835 or BE03_RS09790 or BE03_RS18835

18. Gly-Cys aminopeptidase
   Gly-Cys + H2O -> L-cysteine + Glycine  (cytosol)
   Genes: BE03_RS21980 or BE03_RS23375 or BE03_RS18280 or BE03_RS21520 or BE03_RS18835 or BE03_RS09790 or BE03_RS18835